MetaCyc:L-arginine biosynthesis II (acetyl cycle) in Arabidopsis thaliana
Subsystem of Model Exported from COBRA Toolbox (emilpaulitz/PCM), a genome-scale metabolic model of Arabidopsis thaliana. It holds 10 reactions and 18 genes.

reaction | equation | compartment | EC | gene rule | PMID
2-(Nomega-L-arginino)succinate arginine-lyase (fumarate-forming) | N-(L-Arginino)succinate <-> L-Arginine + 2 H+, proton + Fumarate | chloroplast | 4.3.2.1 | LOC102578683 | -
N2-Acetyl-L-ornithine:L-glutamate N-acetyltransferase | Glutamate + H+, proton + N-Acetylornithine -> L-Ornithine + N-Acetyl-L-glutamate | chloroplast | 2.3.1.35 | LOC102586102 | -
Carbamoyl-phosphate:L-ornithine carbamoyltransferase | L-Ornithine + Carbamoyl phosphate <-> Orthophosphate + L-Citrulline | chloroplast | 2.1.3.3 | LOC102591304 or LOC102598576 | -
L-Citrulline:L-aspartate ligase (AMP-forming) | Adenosine 5-triphosphate + Aspartate + L-Citrulline -> Diphosphate, Pyrophosphate + Adenosine 5-monophosphate + N-(L-Arginino)succinate | chloroplast | 6.3.4.5 | LOC102596102 | -
ATP:N-acetyl-L-glutamate 5-phosphotransferase | Adenosine 5-triphosphate + H+, proton + N-Acetyl-L-glutamate <-> Adenosine 5-diphosphate + N-Acetyl-L-glutamate 5-phosphate | chloroplast | 2.7.2.8 | LOC102589347 | -
N-acetyl-L-glutamate-5-semialdehyde:NADP+ 5-oxidoreductase (phosphrylating) | NADP+ + Orthophosphate + H+, proton + N-Acetyl-L-glutamate 5-semialdehyde <-> NADPH + N-Acetyl-L-glutamate 5-phosphate | chloroplast | 1.2.1.38 | - | -
acetyl-CoA:L-glutamate N-acetyltransferase | [FA0705] CoA 2:0 [Acetyl coenzyme A] + Glutamate + H+, proton <-> CoA + N-Acetyl-L-glutamate | chloroplast | 2.3.1.1 | AT2G37500 [At2g37500] or NAGS2 [At4g37670] or NAGS1 [At2g22910] | -
N2-Acetyl-L-ornithine:2-oxoglutarate aminotransferase | alpha-Ketoglutarate, 2-Oxoglutarate + H+, proton + N-Acetylornithine <-> Glutamate + N-Acetyl-L-glutamate 5-semialdehyde | chloroplast | 2.6.1.11 | LOC102578694 | -
Gln synthetase | Adenosine 5-triphosphate + Ammonia + Glutamate -> Adenosine 5-diphosphate + Orthophosphate + Glutamine + H+, proton | chloroplast | 6.3.1.2 | LOC102603663 or lcl_NW_006238936.1_prot_NP_001275177.1_1794 or lcl_NW_006239010.1_prot_XP_006346760.1_10915 or lcl_NW_006239071.1_prot_XP_006352444.1_17970 or lcl_NW_006239244.1_prot_XP_006360384.1_27933 or lcl_NW_006239244.1_prot_XP_015170286.1_27934 | -
CBP synthase | H2O, water + 2 Adenosine 5-triphosphate + Glutamine + Bicarbonate -> 2 Adenosine 5-diphosphate + Orthophosphate + Glutamate + 2 H+, proton + Carbamoyl phosphate | chloroplast | 6.3.5.5 | lcl_NW_006239492.1_prot_XP_006365761.2_34658 and CARA [At3g27740] | -